One subsystem of KBase model GCF_000832985.1, a genome-scale metabolic model of Priestia megaterium NBRC 15308 = ATCC 14581: 3 reactions and 9 genes.
The model file names no subsystems; reactions are grouped by the subsystem or pathway that their identifiers have in BiGG, VMH, KEGG or MetaCyc, so a group may be only a fragment of its pathway.

1. H2Ot5
   H2O [cytosol] -> H2O [extracellular space]

2. GLUt2
   L-Glutamate [extracellular space] + H+ [extracellular space] <-> L-Glutamate [cytosol] + H+ [cytosol]
   Genes: BG04_RS13770 and BG04_RS01510 and BG04_RS16725 and BG04_RS24995 and BG04_RS05020

3. L-lysine transport out via proton antiport reversible
   L-Lysine [cytosol] + H+ [extracellular space] <-> L-Lysine [extracellular space] + H+ [cytosol]
   Genes: BG04_RS22225 and BG04_RS28790 and BG04_RS03335 and BG04_RS24600

Genes: BG04_RS13770, BG04_RS01510, BG04_RS16725, BG04_RS24995, BG04_RS05020, BG04_RS22225, BG04_RS28790, BG04_RS03335, BG04_RS24600

Subsystem: Transport, Vacuolar